One subsystem of Path2Models BMID000000141209, a genome-scale metabolic model of Streptococcus gallolyticus (strain ATCC BAA-2069): 1 reaction and 1 gene.
The model assigns no subsystems; reactions are grouped by the KEGG pathway of their KEGG reaction, so a group may be only a fragment of its pathway. Arrows are two-way because the pipeline did not curate directions.

1. R06891, EC 1.1.1.-
   H(+) + NADH(2-) + 4'-hydroxyacetophenone ⇌ 4-(1-hydroxyethyl)phenol + NAD(+)  (intracellular)
   Genes: SGGBAA2069_c21270

Subsystem: Bisphenol degradation